One subsystem of AGORA2 Streptococcus agalactiae GB00924, a genome-scale metabolic model of Streptococcus agalactiae GB00924, version 2.01: 23 reactions and 38 genes.

1. aldehyde dehydrogenase (aminoacetaldehyde, nad[c]), EC 1.2.1.3
   Aminoacetaldehyde + H2O + NAD+ ⇌ Glycine + 2 H+ + NADH  (cytosol)
   Genes: WP_000323650.1

2. acetate kinase, EC 2.7.2.1
   Acetate + ATP ⇌ Acetyl phosphate + ADP  (cytosol)
   Genes: WP_000047534.1 or SAG0361_RS114185

3. phosphotransacetylase, EC 2.3.1.8
   Acetyl-CoA + phosphate ⇌ Acetyl phosphate + CoA  (cytosol)
   Genes: SAG0361_RS111230 or WP_032455382.1

4. acetoin dehydrogenase, EC 1.1.1.5
   (R)-Acetoin + NAD+ → Diacetyl + H+ + NADH  (cytosol)
   Genes: SAG0361_RS120360

5. (R)-Acetoin racemase
   (R)-Acetoin ⇌ (S)-Acetoin  (cytosol)
   Genes: WP_000106178.1 or SAG0361_RS113360 or SAG0361_RS113160

6. alcohol dehydrogenase (glycerol), EC 1.1.1.1
   D-Glyceraldehyde + H+ + NADH ⇌ Glycerol + NAD+  (cytosol)
   Genes: SAG0361_RS114775 or SAG0361_RS114780 or QOR44_RS07990 [WP_001200719.1]

7. S lactate acetaldehyde lyase formate forming
   L-lactate → Acetaldehyde + Formate  (cytosol)
   Genes: SAG0361_RS116805

8. acetaldehyde dehydrogenase (acetylating), EC 1.2.1.10
   Acetaldehyde + CoA + NAD+ ⇌ Acetyl-CoA + H+ + NADH  (cytosol)
   Genes: SAG0361_RS114775

9. Acetyl-CoA:carbon-dioxide ligase (ADP-forming), EC 6.4.1.2
   Acetyl-CoA + Carboxybiotin-carboxyl-carrier protein → Holocarboxylase (biotin covalent bound to Lys residue of apoC) + Malonyl-CoA  (cytosol)
   Genes: SAG0361_RS117100 and SAG0361_RS117095

10. L-Lactate dehydrogenase, irreversible
   2 Ferricytochrome c + L-lactate → 2 Ferrocytochrome C + 2 H+ + Pyruvate  (cytosol)
   Genes: QOR44_RS04470 [WP_000127487.1] or WP_000197060.1 or SAG0361_RS115180 or SAG0361_RS113580

11. 2-aceto-2-hydroxybutanoate synthase, EC 2.2.1.6
   2-Oxobutanoate + H+ + Pyruvate → (S)-2-Aceto-2-hydroxybutanoate + CO2  (cytosol)
   Genes: alsS [WP_000140344.1]

12. D-Lactate Dehydrogenase, EC 1.1.1.28
   D-lactate + NAD+ ⇌ H+ + NADH + Pyruvate  (cytosol)
   Genes: SAG0361_RS116315 or SAG0361_RS116315

13. pyruvate formate lyase, EC 2.3.1.54
   CoA + Pyruvate → Acetyl-CoA + Formate  (cytosol)
   Genes: (SAG0361_RS119150 or SAG0361_RS113050) or (SAG0361_RS119120 or SAG0361_RS117230)

14. L-Lactate dehydrogenase (ubiquinone), EC 1.1.2.3
   L-lactate + Ubiquinone-8 → Pyruvate + Ubiquinol-8  (cytosol)
   Genes: SAG0361_RS115180 or WP_000197060.1 or QOR44_RS04470 [WP_000127487.1] or SAG0361_RS113580

15. L-Lactate dehydrogenase (menaquinone), EC 1.1.2.3
   L-lactate + Menaquinone 8 → Menaquinol 8 + Pyruvate  (cytosol)
   Genes: SAG0361_RS113580 or WP_000197060.1 or QOR44_RS04470 [WP_000127487.1] or SAG0361_RS115180

16. Malic Enzyme (NADP), EC 1.1.1.40
   L-malate + NADP+ → CO2 + NADPH + Pyruvate  (cytosol)
   Genes: SAG0361_RS118455

17. phosphoenolpyruvate carboxylase, reversible, EC 4.1.1.31
   H+ + Oxaloacetate + phosphate ⇌ CO2 + H2O + Phosphoenolpyruvate  (cytosol)
   Genes: WP_000019267.1 or SAG0361_RS116000

18. Dihydroxyacetone phosphotransferase, EC 2.7.1.121
   glycerone + Phosphoenolpyruvate → Dihydroxyacetone phosphate + Pyruvate  (cytosol)
   Genes: SAG0361_RS112710 or SAG0361_RS112710 or SAG0361_RS112705 or SAG0361_RS112700

19. Pyrophosphate:acetate phosphotransferase
   Acetate + Diphosphate → Acetyl phosphate + phosphate  (cytosol)
   Genes: WP_001074358.1 or arcC [WP_000237847.1] or SAG0361_RS119515 or SAG0361_RS119220

20. D-Lactate dehydrogenase irreversible, EC 1.1.2.4, 1.1.2.5
   2 Ferricytochrome c + D-lactate → 2 Ferrocytochrome C + 2 H+ + Pyruvate  (cytosol)
   Genes: SAG0361_RS116315

21. Hydroxyacylglutathione Hydrolase, EC 3.1.2.6
   H2O + (R)-S-lactoylglutathionate(1-) → Reduced glutathione + H+ + D-lactate  (cytosol)
   Genes: SAG0361_RS120355

22. Lactoylglutathione Lyase, EC 4.4.1.5
   Reduced glutathione + methylglyoxal → (R)-S-lactoylglutathionate(1-)  (cytosol)
   Genes: gloA [WP_001116199.1] or SAG0361_RS111960

23. D-lactate dehydrogenase, EC 1.1.2.4
   D-lactate + Ubiquinone-8 → Pyruvate + Ubiquinol-8  (cytosol)
   Genes: SAG0361_RS116315

Genes: WP_000323650.1, SAG0361_RS114775, SAG0361_RS117100, SAG0361_RS117095, alsS, WP_000047534.1, SAG0361_RS114185, SAG0361_RS120360, WP_000106178.1, SAG0361_RS113360, SAG0361_RS113160, SAG0361_RS114780, QOR44_RS07990, SAG0361_RS112710, SAG0361_RS112705, SAG0361_RS112700, SAG0361_RS116315, SAG0361_RS120355, SAG0361_RS116805, gloA, SAG0361_RS111960, QOR44_RS04470, WP_000197060.1, SAG0361_RS115180, SAG0361_RS113580, SAG0361_RS118455, SAG0361_RS119150, SAG0361_RS113050, SAG0361_RS119120, SAG0361_RS117230, WP_000019267.1, SAG0361_RS116000, WP_001074358.1, arcC, SAG0361_RS119515, SAG0361_RS119220, SAG0361_RS111230, WP_032455382.1

Subsystem: Pyruvate metabolism